# Arginine and proline metabolism - Streptococcus suis ST1 (serotype 1)
KEGG pathway srp00330
Organism: Streptococcus suis ST1 (serotype 1) (Prokaryotes > Bacteria > Bacilli > Streptococcus)
Projected from a reference pathway through KEGG orthologs, so not all of it need apply to this organism.
Class: Metabolism > Amino acid metabolism

Reactions
* (S)-1-Pyrroline-5-carboxylate <=> L-Proline. L-Proline + NADP+ <=> (S)-1-Pyrroline-5-carboxylate + NADPH + H+ (R01251, EC 1.5.1.2). Catalysed by pyrroline-5-carboxylate reductase: proC (SSUST1_1251).
* (S)-1-Pyrroline-5-carboxylate <=> L-Proline. L-Proline + NAD+ <=> (S)-1-Pyrroline-5-carboxylate + NADH + H+ (R01248, EC 1.5.1.2). Catalysed by pyrroline-5-carboxylate reductase: proC.
* 4-Guanidinobutanamide => 4-Guanidinobutanoate. 4-Guanidinobutanamide + H2O <=> 4-Guanidinobutanoate + Ammonia (R03180, EC 3.5.1.4). Catalysed by amidase: SSUST1_0308.
* Putrescine => N-Acetylputrescine. Acetyl-CoA + Putrescine <=> CoA + N-Acetylputrescine (R01154, EC 2.3.1.57). Catalysed by diamine N-acetyltransferase: SSUST1_0378, SSUST1_0488.
* L-1-Pyrroline-3-hydroxy-5-carboxylate => Hydroxyproline. Hydroxyproline + NAD+ <=> L-1-Pyrroline-3-hydroxy-5-carboxylate + NADH + H+ (R03291, EC 1.5.1.2). Catalysed by pyrroline-5-carboxylate reductase: proC.
* L-1-Pyrroline-3-hydroxy-5-carboxylate => Hydroxyproline. Hydroxyproline + NADP+ <=> L-1-Pyrroline-3-hydroxy-5-carboxylate + NADPH + H+ (R03293, EC 1.5.1.2). Catalysed by pyrroline-5-carboxylate reductase: proC.
